One subsystem of 283166.5 (emmamglass/PATHGENN), a genome-scale metabolic model of Bartonella henselae str. Houston-1: 12 reactions and 6 genes.
The model file names no subsystems; reactions are grouped by the subsystem or pathway that their identifiers have in BiGG, VMH, KEGG or MetaCyc, so a group may be only a fragment of its pathway.
The model names genes by KEGG entries, such as bbm:BN115_3736. These are probably homologs, not this organism's own genes.

reaction | equation | compartment | EC | gene rule | PMID
Isovaleryl-Coa Dehydrogenase | Isovaleryl-CoA + FAD <-> Dimethylacryloyl-CoA + FADH2 | cytosol | 1.3.8.4, 1.3.99.10, 1.3.99.3 | bbm:BN115_3736 | -
Enoyl-Coa Hydratase, 3-Hydroxyisovaleryl-Coa Forming | H2O + Dimethylacryloyl-CoA <-> 3-Hydroxyisovaleryl-CoA | cytosol | 4.2.1.17 | bhn:PRJBM_00838 or dex:HWD60_13890 | -
(S)-Methylmalonate semialdehyde:NAD+ oxidoreductase | 3-Oxo-2-methylpropanoate + H2O + NAD <-> Methylmalonate + NADH + 2 H+ | cytosol | 1.2.1.3 | bhe:BH03830 | -
(S)-3-Hydroxyisobutyryl-CoA hydro-lyase | Methacrylyl-CoA + H2O <-> (S)-3-Hydroxyisobutyryl-CoA | cytosol | 4.2.1.17 | bhn:PRJBM_00838 or dex:HWD60_13890 | -
Unsaturated Acyl-Coa Hydratase | 2-methyl-3-hydroxy-butyryl-CoA <-> Tiglyl-CoA + H2O | cytosol | 4.2.1.17 | bhn:PRJBM_00838 or dex:HWD60_13890 | -
Valine Transaminase | L-Valine + 2-Oxoglutarate <-> L-Glutamate + 3-Methyl-2-oxobutanoate | cytosol | 2.6.1.42, 2.6.1.6 | bhe:BH10010 | -
Isoleucine Transaminase | L-Isoleucine + 2-Oxoglutarate <-> L-Glutamate + 3MOP | cytosol | 2.6.1.42 | bhe:BH10010 | -
BRANCHED-CHAINAMINOTRANSFERLEU-RXN | L-Leucine + 2-Oxoglutarate <-> L-Glutamate + 4MOP | cytosol | 2.6.1.42, 2.6.1.6, 2.6.1.67 | bhe:BH10010 | -
3-methyl-2-oxobutanoate dehydrogenase, 4-Methyl-2-oxopentanoate transforming | TPP + 4MOP + H+ <-> 3-Methyl-1-hydroxybutyl-TPP + CO2 | cytosol | 1.2.4.4 | phm:PSMK_10410 | -
3-methyl-2-oxobutanoate dehydrogenase, 3-Methyl-2-oxopentanoate transforming | 3MOP + TPP + H+ <-> 2-Methyl-1-hydroxybutyl-TPP + CO2 | cytosol | 1.2.4.4 | phm:PSMK_10410 | -
3-methyl-2-oxobutanoate dehydrogenase | TPP + H+ + 3-Methyl-2-oxobutanoate <-> CO2 + 2-Methyl-1-hydroxypropyl-TPP | cytosol | 1.2.4.4 | phm:PSMK_10410 | -
3-methyl-2-oxobutanoate dehydrogenase, 2-Methyl-1-hydroxypropyl-ThPP transforming | 2-Methyl-1-hydroxypropyl-TPP + Lipoamide <-> TPP + S-(2-Methylpropionyl)-dihydrolipoamide | cytosol | 1.2.4.4 | phm:PSMK_10410 | -

Subsystem: Valine, leucine and isoleucine degradation